ARGSYN-SUCC-PWY in an organism or community that the file does not name
Subsystem of C_beijerinckii_791 (DriesClose/Validation-PaRMMoSaHN), a genome-scale metabolic model of an organism or community that the file does not name. It holds 5 reactions and 8 genes.

reaction | equation | compartment | EC | gene rule | PMID
hydrogen-carbonate:L-glutamine amido-ligase (ADP-forming, carbamate-phosphorylating) | H2O + 2 ATP + L-Glutamine + H2CO3 => Phosphate + 2 H+ + 2 ADP + L-Glutamate + Carbamoylphosphate | cytosol | 6.3.5.5, 2.7.2.9 | HFBJIN_00190 and HFBJIN_00195 | -
N2-succinyl-L-ornithine:2-oxoglutarate 5-aminotransferase | 2-Oxoglutarate + N2-Succinyl-L-ornithine <=> L-Glutamate + N-Succinyl-L-glutamate 5-semialdehyde | cytosol | 2.6.1.81 | HFBJIN_10025 or HFBJIN_22345 or HFBJIN_22985 or HFBJIN_25260 | -
L-Citrulline:L-aspartate ligase (AMP-forming) | ATP + L-Aspartate + Citrulline => PPi + 2 H+ + AMP + L-Argininosuccinate | cytosol | 6.3.4.5 | HFBJIN_22960 | -
2-(Nomega-L-arginino)succinate arginine-lyase (fumarate-forming) | L-Argininosuccinate <=> Fumarate + L-Arginine | cytosol | 4.3.2.1 | HFBJIN_22965 | -
rxn07456 | NH3 + 2 ATP + H2CO3 => Phosphate + 2 H+ + 2 ADP + Carbamoylphosphate | cytosol | 6.3.5.5, 2.7.2.9 | HFBJIN_00190 and HFBJIN_00195 | -